Biosynthesis of nucleotide sugars - Desemzia incerta
KEGG pathway dinc01250
Organism: Desemzia incerta (Prokaryotes > Bacteria > Bacilli > Desemzia)
Projected from a reference pathway through KEGG orthologs, so not all of it need apply to this organism.
Class: Pathway map

UDP-MurNAc biosynthesis, Fru-6P => UDP-MurNAc (module M00995, complete in this genome):
1) D-Fructose 6-phosphate => D-Glucosamine 6-phosphate. L-Glutamine + D-Fructose 6-phosphate <=> L-Glutamate + D-Glucosamine 6-phosphate (R00768, EC 2.6.1.16). Catalysed by glutamine---fructose-6-phosphate transaminase (isomerizing): glmS (QNK01_10775).
2) D-Glucosamine 6-phosphate => alpha-D-Glucosamine 1-phosphate. alpha-D-Glucosamine 1-phosphate <=> D-Glucosamine 6-phosphate (R02060, EC 5.4.2.10). Catalysed by phosphoglucosamine mutase: glmM (QNK01_05555).
3) alpha-D-Glucosamine 1-phosphate => N-Acetyl-alpha-D-glucosamine 1-phosphate. Acetyl-CoA + alpha-D-Glucosamine 1-phosphate <=> CoA + N-Acetyl-alpha-D-glucosamine 1-phosphate (R05332, EC 2.3.1.157). Catalysed by bifunctional UDP-N-acetylglucosamine pyrophosphorylase / glucosamine-1-phosphate N-acetyltransferase: glmU (QNK01_04335).
4) N-Acetyl-alpha-D-glucosamine 1-phosphate => UDP-N-acetyl-alpha-D-glucosamine. UTP + N-Acetyl-alpha-D-glucosamine 1-phosphate <=> Diphosphate + UDP-N-acetyl-alpha-D-glucosamine (R00416, EC 2.7.7.23). Catalysed by bifunctional UDP-N-acetylglucosamine pyrophosphorylase / glucosamine-1-phosphate N-acetyltransferase: glmU.
5) UDP-N-acetyl-alpha-D-glucosamine => UDP-N-acetyl-3-(1-carboxyvinyl)-D-glucosamine. Phosphoenolpyruvate + UDP-N-acetyl-alpha-D-glucosamine <=> UDP-N-acetyl-3-(1-carboxyvinyl)-D-glucosamine + Orthophosphate (R00660, EC 2.5.1.7). Catalysed by UDP-N-acetylglucosamine 1-carboxyvinyltransferase: murA (QNK01_00140), QNK01_05380.
6) UDP-N-acetyl-3-(1-carboxyvinyl)-D-glucosamine => UDP-N-acetylmuramate. UDP-N-acetylmuramate + NAD+ <=> UDP-N-acetyl-3-(1-carboxyvinyl)-D-glucosamine + NADH + H+ (R03191, EC 1.3.1.98). Catalysed by UDP-N-acetylmuramate dehydrogenase: murB (QNK01_01055). Alternatively: UDP-N-acetylmuramate + NADP+ <=> UDP-N-acetyl-3-(1-carboxyvinyl)-D-glucosamine + NADPH + H+ (R03192, EC 1.3.1.98). Catalysed by UDP-N-acetylmuramate dehydrogenase: murB.

UDP-Glc biosynthesis, Glc => UDP-Glc (module M00549, complete in this genome):
1) alpha-D-Glucose => alpha-D-Glucose 6-phosphate. ATP + alpha-D-Glucose <=> ADP + alpha-D-Glucose 6-phosphate (R01786, EC 2.7.1.2). Catalysed by glucokinase: QNK01_10205.
2) alpha-D-Glucose 6-phosphate => D-Glucose 1-phosphate. D-Glucose 1-phosphate <=> alpha-D-Glucose 6-phosphate (R00959, EC 5.4.2.2). Catalysed by phosphoglucomutase: QNK01_06090.
3) D-Glucose 1-phosphate => UDP-glucose. UTP + D-Glucose 1-phosphate <=> Diphosphate + UDP-glucose (R00289, EC 2.7.7.9). Catalysed by UTP--glucose-1-phosphate uridylyltransferase: galU (QNK01_06070), galU (QNK01_10820).

UDP-Gal biosynthesis, Gal => UDP-Gal (module M00554, complete in this genome):
1) alpha-D-Galactose => alpha-D-Galactose 1-phosphate. ATP + alpha-D-Galactose <=> ADP + alpha-D-Galactose 1-phosphate (R01092, EC 2.7.1.6). Catalysed by galactokinase: QNK01_05655.
2) alpha-D-Galactose 1-phosphate => UDP-alpha-D-galactose. UDP-glucose + alpha-D-Galactose 1-phosphate <=> D-Glucose 1-phosphate + UDP-alpha-D-galactose (R00955, EC 2.7.7.12). Catalysed by UDPglucose--hexose-1-phosphate uridylyltransferase: galT (QNK01_05660).

Further reactions:
- UDP-N-acetyl-alpha-D-glucosamine => UDP-2-acetamido-4-dehydro-2,6-dideoxyglucose. UDP-N-acetyl-alpha-D-glucosamine <=> UDP-2-acetamido-4-dehydro-2,6-dideoxyglucose + H2O (R10266, EC 4.2.1.135). Catalysed by UDP-N-acetylglucosamine 4,6-dehydratase: QNK01_10745.
- D-Fructose 6-phosphate <=> D-Mannose 6-phosphate. D-Mannose 6-phosphate <=> D-Fructose 6-phosphate (R00772, EC 5.3.1.8). Catalysed by mannose-6-phosphate isomerase: manA (QNK01_00220).
- UDP-glucose => UDP-glucuronate. UDP-glucose + H2O + 2 NAD+ <=> UDP-glucuronate + 2 NADH + 2 H+ (R00286, EC 1.1.1.22). Catalysed by UDPglucose 6-dehydrogenase: QNK01_04500, QNK01_10855.
- UDP-N-acetyl-alpha-D-glucosamine <=> UDP-N-acetyl-D-mannosamine (R00420, EC 5.1.3.14). Catalysed by UDP-N-acetylglucosamine 2-epimerase (non-hydrolysing): wecB (QNK01_10975).
- UDP-glucose <=> UDP-alpha-D-galactose (R00291, EC 5.1.3.2). Catalysed by UDP-glucose 4-epimerase: galE (QNK01_11005).
- D-Glucose 1-phosphate => ADP-glucose. ATP + D-Glucose 1-phosphate <=> Diphosphate + ADP-glucose (R00948, EC 2.7.7.27). Catalysed by glucose-1-phosphate adenylyltransferase: glgD (QNK01_00335), QNK01_00340.
- alpha-D-Glucose 6-phosphate <=> D-Fructose 6-phosphate (R13199, EC 5.3.1.9). Catalysed by glucose-6-phosphate isomerase: QNK01_06625.
- D-Fructose => D-Fructose 6-phosphate. ATP + D-Fructose <=> ADP + D-Fructose 6-phosphate (R00760, EC 2.7.1.4). Catalysed by fructokinase: QNK01_06610.

Modules complete in this genome:
- UDP-Glc biosynthesis, Glc => UDP-Glc (M00549)
- UDP-Gal biosynthesis, Gal => UDP-Gal (M00554)
- UDP-GlcNAc biosynthesis, prokaryotes, Fru-6P => UDP-GlcNAc (M00909)
- UDP-MurNAc biosynthesis, Fru-6P => UDP-MurNAc (M00995)
- UDP-GlcA/GalA biosynthesis, UDP-Glc => UDP-GlcA => UDP-GalA (M00999)
